One subsystem of The Consensus Genome-Scale Metabolic Model of Yeast (hongzhonglu/digital_cell_course), a genome-scale metabolic model of Saccharomyces cerevisiae S288C: 79 reactions and 16 genes.

- H2O + mannosylinositol phosphorylceramide A (C24) => ceramide-1 (C24) + mannose-1D-myo-inositol 1-phosphate in the endoplasmic reticulum. IPS phospholipase C (EC 3.1.4.-), encoded by ISC1. PMID 11006294, 18296751.
- ceramide-1 (C24) + H+ + NADPH + oxygen => ceramide-2 (C24) + H2O + NADP(+) in the endoplasmic reticulum. ceramide-1 hydroxylase (24C) (EC 1.-.-.-), encoded by SUR2. PMID 18296751, 9368039.
- ceramide-2 (C24) + H+ + NADPH + oxygen => ceramide-3 (C24) + H2O + NADP(+) in the endoplasmic reticulum. ceramide-3 synthase (24C) (EC 1.-.-.-), encoded by SCS7. PMID 18296751, 9368039.
- ceramide-3 (C24) + H+ + NADPH + oxygen => ceramide-4 (C24) + H2O + NADP(+) in the endoplasmic reticulum. ceramide-4 synthase (24C) (EC 1.-.-.-), encoded by SCS7. PMID 18296751, 9368039.
- ceramide-1 (C24) + H+ + NADPH + oxygen => ceramide-2' (C24) + H2O + NADP(+) in the endoplasmic reticulum. ceramide-1 hydroxylase (24C) (EC 1.-.-.-), encoded by SCS7. PMID 18296751, 9368039.
- H2O + mannosylinositol phosphorylceramide A (C26) => ceramide-1 (C26) + mannose-1D-myo-inositol 1-phosphate in the endoplasmic reticulum. IPS phospholipase C (EC 3.1.4.-), encoded by ISC1. PMID 11006294, 18296751.
- ceramide-1 (C26) + H+ + NADPH + oxygen => ceramide-2 (C26) + H2O + NADP(+) in the endoplasmic reticulum. ceramide-1 hydroxylase (26C) (EC 1.-.-.-), encoded by SUR2. PMID 18296751, 9368039.
- ceramide-2 (C26) + H+ + NADPH + oxygen => ceramide-3 (C26) + H2O + NADP(+) in the endoplasmic reticulum. ceramide-3 synthase (26C) (EC 1.-.-.-), encoded by SCS7. PMID 18296751, 9368039.
- ceramide-3 (C26) + H+ + NADPH + oxygen => ceramide-4 (C26) + H2O + NADP(+) in the endoplasmic reticulum. ceramide-4 synthase (26C) (EC 1.-.-.-), encoded by SCS7. PMID 18296751, 9368039.
- ceramide-1 (C26) + H+ + NADPH + oxygen => ceramide-2' (C26) + H2O + NADP(+) in the endoplasmic reticulum. ceramide-1 hydroxylase (26C) (EC 1.-.-.-), encoded by SCS7. PMID 18296751, 9368039.
- H2O + mannosylinositol phosphorylceramide B' (C24) => ceramide-2' (C24) + mannose-1D-myo-inositol 1-phosphate in the endoplasmic reticulum. IPS phospholipase C (EC 3.1.4.-), encoded by ISC1. PMID 11006294, 18296751.
- H2O + mannosylinositol phosphorylceramide B' (C26) => ceramide-2' (C26) + mannose-1D-myo-inositol 1-phosphate in the endoplasmic reticulum. IPS phospholipase C (EC 3.1.4.-), encoded by ISC1. PMID 11006294, 18296751.
- H2O + mannosylinositol phosphorylceramide B (C24) => ceramide-2 (C24) + mannose-1D-myo-inositol 1-phosphate in the endoplasmic reticulum. IPS phospholipase C (EC 3.1.4.-), encoded by ISC1. PMID 11006294, 18296751.
- H2O + mannosylinositol phosphorylceramide B (C26) => ceramide-2 (C26) + mannose-1D-myo-inositol 1-phosphate in the endoplasmic reticulum. IPS phospholipase C (EC 3.1.4.-), encoded by ISC1. PMID 11006294, 18296751.
- H2O + mannosylinositol phosphorylceramide C (C24) => ceramide-3 (C24) + mannose-1D-myo-inositol 1-phosphate in the endoplasmic reticulum. IPS phospholipase C (EC 3.1.4.-), encoded by ISC1. PMID 11006294, 18296751.
- H2O + mannosylinositol phosphorylceramide C (C26) => ceramide-3 (C26) + mannose-1D-myo-inositol 1-phosphate in the endoplasmic reticulum. IPS phospholipase C (EC 3.1.4.-), encoded by ISC1. PMID 11006294, 18296751.
- H2O + mannosylinositol phosphorylceramide D (C24) => ceramide-4 (C24) + mannose-1D-myo-inositol 1-phosphate in the endoplasmic reticulum. IPS phospholipase C (EC 3.1.4.-), encoded by ISC1. PMID 11006294, 18296751.
- H2O + mannosylinositol phosphorylceramide D (C26) => ceramide-4 (C26) + mannose-1D-myo-inositol 1-phosphate in the endoplasmic reticulum. IPS phospholipase C (EC 3.1.4.-), encoded by ISC1. PMID 11006294, 18296751.
- H2O + inositol phosphomannosylinositol phosphoceramide A (C24) => ceramide-1 (C24) + mannose-(1D-myo-inositol 1-phosphate)2 in the endoplasmic reticulum. IPS phospholipase C (EC 3.1.4.-), encoded by ISC1. PMID 11006294, 18296751.
- H2O + inositol phosphomannosylinositol phosphoceramide A (C26) => ceramide-1 (C26) + mannose-(1D-myo-inositol 1-phosphate)2 in the endoplasmic reticulum. IPS phospholipase C (EC 3.1.4.-), encoded by ISC1. PMID 11006294, 18296751.
- H2O + inositol phosphomannosylinositol phosphoceramide B' (C24) => ceramide-2' (C24) + mannose-(1D-myo-inositol 1-phosphate)2 in the endoplasmic reticulum. IPS phospholipase C (EC 3.1.4.-), encoded by ISC1. PMID 11006294, 18296751.
- H2O + inositol phosphomannosylinositol phosphoceramide B' (C26) => ceramide-2' (C26) + mannose-(1D-myo-inositol 1-phosphate)2 in the endoplasmic reticulum. IPS phospholipase C (EC 3.1.4.-), encoded by ISC1. PMID 11006294, 18296751.
- H2O + inositol phosphomannosylinositol phosphoceramide B (C24) => ceramide-2 (C24) + mannose-(1D-myo-inositol 1-phosphate)2 in the endoplasmic reticulum. IPS phospholipase C (EC 3.1.4.-), encoded by ISC1. PMID 11006294, 18296751.
- H2O + inositol phosphomannosylinositol phosphoceramide B (C26) => ceramide-2 (C26) + mannose-(1D-myo-inositol 1-phosphate)2 in the endoplasmic reticulum. IPS phospholipase C (EC 3.1.4.-), encoded by ISC1. PMID 11006294, 18296751.
- H2O + inositol phosphomannosylinositol phosphoceramide C (C24) => ceramide-3 (C24) + mannose-(1D-myo-inositol 1-phosphate)2 in the endoplasmic reticulum. IPS phospholipase C (EC 3.1.4.-), encoded by ISC1. PMID 11006294, 18296751.
- H2O + inositol phosphomannosylinositol phosphoceramide C (C26) => ceramide-3 (C26) + mannose-(1D-myo-inositol 1-phosphate)2 in the endoplasmic reticulum. IPS phospholipase C (EC 3.1.4.-), encoded by ISC1. PMID 11006294, 18296751.
- H2O + inositol phosphomannosylinositol phosphoceramide D (C24) => ceramide-4 (C24) + mannose-(1D-myo-inositol 1-phosphate)2 in the endoplasmic reticulum. IPS phospholipase C (EC 3.1.4.-), encoded by ISC1. PMID 11006294, 18296751.
- H2O + inositol phosphomannosylinositol phosphoceramide D (C26) => ceramide-4 (C26) + mannose-(1D-myo-inositol 1-phosphate)2 in the endoplasmic reticulum. IPS phospholipase C (EC 3.1.4.-), encoded by ISC1. PMID 11006294, 18296751.
- H2O + inositol-P-ceramide A (C24) => 1D-myo-inositol 3-phosphate + ceramide-1 (C24) + 2 H+ in the mitochondrion. IPS phospholipase C (EC 3.1.4.-), encoded by ISC1. PMID 17880915, 18296751. model.S(606,481) curated (PR #222)
- H2O + inositol-P-ceramide A (C26) => 1D-myo-inositol 3-phosphate + ceramide-1 (C26) + 2 H+ in the mitochondrion. IPS phospholipase C (EC 3.1.4.-), encoded by ISC1. PMID 17880915, 18296751. model.S(606,482) curated (PR #222)
- H2O + inositol-P-ceramide B' (C24) => 1D-myo-inositol 3-phosphate + ceramide-2' (C24) + 2 H+ in the mitochondrion. IPS phospholipase C (EC 3.1.4.-), encoded by ISC1. PMID 17880915, 18296751. model.S(606,483) curated (PR #222)
- H2O + inositol-P-ceramide B' (C26) => 1D-myo-inositol 3-phosphate + ceramide-2' (C26) + 2 H+ in the mitochondrion. IPS phospholipase C (EC 3.1.4.-), encoded by ISC1. PMID 17880915, 18296751. model.S(606,484) curated (PR #222)
- H2O + inositol-P-ceramide B (C24) => 1D-myo-inositol 3-phosphate + ceramide-2 (C24) + 2 H+ in the mitochondrion. IPS phospholipase C (EC 3.1.4.-), encoded by ISC1. PMID 17880915, 18296751. model.S(606,485) curated (PR #222)
- H2O + inositol-P-ceramide B (C26) => 1D-myo-inositol 3-phosphate + ceramide-2 (C26) + 2 H+ in the mitochondrion. IPS phospholipase C (EC 3.1.4.-), encoded by ISC1. PMID 17880915, 18296751. model.S(606,486) curated (PR #222)
- H2O + inositol-P-ceramide C (C24) => 1D-myo-inositol 3-phosphate + ceramide-3 (C24) + 2 H+ in the mitochondrion. IPS phospholipase C (EC 3.1.4.-), encoded by ISC1. PMID 17880915, 18296751. model.S(606,487) curated (PR #222)
- H2O + inositol-P-ceramide C (C26) => 1D-myo-inositol 3-phosphate + ceramide-3 (C26) + 2 H+ in the mitochondrion. IPS phospholipase C (EC 3.1.4.-), encoded by ISC1. PMID 17880915, 18296751. model.S(606,488) curated (PR #222)
- H2O + inositol-P-ceramide D (C24) => 1D-myo-inositol 3-phosphate + ceramide-4 (C24) + 2 H+ in the mitochondrion. IPS phospholipase C (EC 3.1.4.-), encoded by ISC1. PMID 17880915, 18296751. model.S(606,489) curated (PR #222)
- H2O + inositol-P-ceramide D (C26) => 1D-myo-inositol 3-phosphate + ceramide-4 (C26) + 2 H+ in the mitochondrion. IPS phospholipase C (EC 3.1.4.-), encoded by ISC1. PMID 17880915, 18296751. model.S(606,490) curated (PR #222)
- H2O + mannosylinositol phosphorylceramide A (C24) => ceramide-1 (C24) + mannose-1D-myo-inositol 1-phosphate in the mitochondrion. IPS phospholipase C (EC 3.1.4.-), encoded by ISC1. PMID 17880915, 18296751.
- H2O + mannosylinositol phosphorylceramide A (C26) => ceramide-1 (C26) + mannose-1D-myo-inositol 1-phosphate in the mitochondrion. IPS phospholipase C (EC 3.1.4.-), encoded by ISC1. PMID 17880915, 18296751.
- H2O + mannosylinositol phosphorylceramide B' (C24) => ceramide-2' (C24) + mannose-1D-myo-inositol 1-phosphate in the mitochondrion. IPS phospholipase C (EC 3.1.4.-), encoded by ISC1. PMID 17880915, 18296751.
- H2O + mannosylinositol phosphorylceramide B' (C26) => ceramide-2' (C26) + mannose-1D-myo-inositol 1-phosphate in the mitochondrion. IPS phospholipase C (EC 3.1.4.-), encoded by ISC1. PMID 17880915, 18296751.
- H2O + mannosylinositol phosphorylceramide B (C24) => ceramide-2 (C24) + mannose-1D-myo-inositol 1-phosphate in the mitochondrion. IPS phospholipase C (EC 3.1.4.-), encoded by ISC1. PMID 17880915, 18296751.
- H2O + mannosylinositol phosphorylceramide B (C26) => ceramide-2 (C26) + mannose-1D-myo-inositol 1-phosphate in the mitochondrion. IPS phospholipase C (EC 3.1.4.-), encoded by ISC1. PMID 17880915, 18296751.
- H2O + mannosylinositol phosphorylceramide C (C24) => ceramide-3 (C24) + mannose-1D-myo-inositol 1-phosphate in the mitochondrion. IPS phospholipase C (EC 3.1.4.-), encoded by ISC1. PMID 17880915, 18296751.
- H2O + mannosylinositol phosphorylceramide C (C26) => ceramide-3 (C26) + mannose-1D-myo-inositol 1-phosphate in the mitochondrion. IPS phospholipase C (EC 3.1.4.-), encoded by ISC1. PMID 17880915, 18296751.
- H2O + mannosylinositol phosphorylceramide D (C24) => ceramide-4 (C24) + mannose-1D-myo-inositol 1-phosphate in the mitochondrion. IPS phospholipase C (EC 3.1.4.-), encoded by ISC1. PMID 17880915, 18296751.
- H2O + mannosylinositol phosphorylceramide D (C26) => ceramide-4 (C26) + mannose-1D-myo-inositol 1-phosphate in the mitochondrion. IPS phospholipase C (EC 3.1.4.-), encoded by ISC1. PMID 17880915, 18296751.
- H2O + inositol phosphomannosylinositol phosphoceramide A (C24) => ceramide-1 (C24) + mannose-(1D-myo-inositol 1-phosphate)2 in the mitochondrion. IPS phospholipase C (EC 3.1.4.-), encoded by ISC1. PMID 17880915, 18296751.
- H2O + inositol phosphomannosylinositol phosphoceramide A (C26) => ceramide-1 (C26) + mannose-(1D-myo-inositol 1-phosphate)2 in the mitochondrion. IPS phospholipase C (EC 3.1.4.-), encoded by ISC1. PMID 17880915, 18296751.
- H2O + inositol phosphomannosylinositol phosphoceramide B' (C24) => ceramide-2' (C24) + mannose-(1D-myo-inositol 1-phosphate)2 in the mitochondrion. IPS phospholipase C (EC 3.1.4.-), encoded by ISC1. PMID 17880915, 18296751.
- H2O + inositol phosphomannosylinositol phosphoceramide B' (C26) => ceramide-2' (C26) + mannose-(1D-myo-inositol 1-phosphate)2 in the mitochondrion. IPS phospholipase C (EC 3.1.4.-), encoded by ISC1. PMID 17880915, 18296751.
- H2O + inositol phosphomannosylinositol phosphoceramide B (C24) => ceramide-2 (C24) + mannose-(1D-myo-inositol 1-phosphate)2 in the mitochondrion. IPS phospholipase C (EC 3.1.4.-), encoded by ISC1. PMID 17880915, 18296751.
- H2O + inositol phosphomannosylinositol phosphoceramide B (C26) => ceramide-2 (C26) + mannose-(1D-myo-inositol 1-phosphate)2 in the mitochondrion. IPS phospholipase C (EC 3.1.4.-), encoded by ISC1. PMID 17880915, 18296751.
- H2O + inositol phosphomannosylinositol phosphoceramide C (C24) => ceramide-3 (C24) + mannose-(1D-myo-inositol 1-phosphate)2 in the mitochondrion. IPS phospholipase C (EC 3.1.4.-), encoded by ISC1. PMID 17880915, 18296751.
- H2O + inositol phosphomannosylinositol phosphoceramide C (C26) => ceramide-3 (C26) + mannose-(1D-myo-inositol 1-phosphate)2 in the mitochondrion. IPS phospholipase C (EC 3.1.4.-), encoded by ISC1. PMID 17880915, 18296751.
- H2O + inositol phosphomannosylinositol phosphoceramide D (C24) => ceramide-4 (C24) + mannose-(1D-myo-inositol 1-phosphate)2 in the mitochondrion. IPS phospholipase C (EC 3.1.4.-), encoded by ISC1. PMID 17880915, 18296751.
- H2O + inositol phosphomannosylinositol phosphoceramide D (C26) => ceramide-4 (C26) + mannose-(1D-myo-inositol 1-phosphate)2 in the mitochondrion. IPS phospholipase C (EC 3.1.4.-), encoded by ISC1. PMID 17880915, 18296751.
- H2O + inositol-P-ceramide A (C24) => 1D-myo-inositol 1-phosphate + ceramide-1 (C24) + 2 H+ in the endoplasmic reticulum. IPS phospholipase C (EC 3.1.4.-), encoded by ISC1. PMID 11006294, 18296751. model.S(602,511) curated (PR #222)
- H2O + inositol-P-ceramide A (C26) => 1D-myo-inositol 1-phosphate + ceramide-1 (C26) + 2 H+ in the endoplasmic reticulum. IPS phospholipase C (EC 3.1.4.-), encoded by ISC1. PMID 11006294, 18296751. model.S(602,512) curated (PR #222)
- H2O + inositol-P-ceramide B' (C24) => 1D-myo-inositol 1-phosphate + ceramide-2' (C24) + 2 H+ in the endoplasmic reticulum. IPS phospholipase C (EC 3.1.4.-), encoded by ISC1. PMID 11006294, 18296751. model.S(602,513) curated (PR #222)
- H2O + inositol-P-ceramide B' (C26) => 1D-myo-inositol 1-phosphate + ceramide-2' (C26) + 2 H+ in the endoplasmic reticulum. IPS phospholipase C (EC 3.1.4.-), encoded by ISC1. PMID 11006294, 18296751. model.S(602,514) curated (PR #222)
- H2O + inositol-P-ceramide B (C24) => 1D-myo-inositol 1-phosphate + ceramide-2 (C24) + 2 H+ in the endoplasmic reticulum. IPS phospholipase C (EC 3.1.4.-), encoded by ISC1. PMID 11006294, 18296751. model.S(602,515) curated (PR #222)
- H2O + inositol-P-ceramide B (C26) => 1D-myo-inositol 1-phosphate + ceramide-2 (C26) + 2 H+ in the endoplasmic reticulum. IPS phospholipase C (EC 3.1.4.-), encoded by ISC1. PMID 11006294, 18296751. model.S(602,516) curated (PR #222)
- H2O + inositol-P-ceramide C (C24) => 1D-myo-inositol 1-phosphate + ceramide-3 (C24) + 2 H+ in the endoplasmic reticulum. IPS phospholipase C (EC 3.1.4.-), encoded by ISC1. PMID 11006294, 18296751. model.S(602,517) curated (PR #222)
- H2O + inositol-P-ceramide C (C26) => 1D-myo-inositol 1-phosphate + ceramide-3 (C26) + 2 H+ in the endoplasmic reticulum. IPS phospholipase C (EC 3.1.4.-), encoded by ISC1. PMID 11006294, 18296751. model.S(602,518) curated (PR #222)
- H2O + inositol-P-ceramide D (C24) => 1D-myo-inositol 1-phosphate + ceramide-4 (C24) + 2 H+ in the endoplasmic reticulum. IPS phospholipase C (EC 3.1.4.-), encoded by ISC1. PMID 11006294, 18296751. model.S(602,519) curated (PR #222)
- H2O + inositol-P-ceramide D (C26) => 1D-myo-inositol 1-phosphate + ceramide-4 (C26) + 2 H+ in the endoplasmic reticulum. IPS phospholipase C (EC 3.1.4.-), encoded by ISC1. PMID 11006294, 18296751. model.S(602,520) curated (PR #222)
- H+ + L-serine + palmitoyl-CoA => 3-ketosphinganine + CO2 + CoA in the endoplasmic reticulum. serine palmitotransferase (EC 2.3.1.50), encoded by LCB1 and SAC1 and LCB2 and ORM1 and ORM2 and TSC3. PMID 10713067, 18296751, 2066332, 8058731. model.S(602,761) curated (PR #222)
- 3-ketosphinganine + H+ + NADPH => NADP(+) + sphinganine in the endoplasmic reticulum. 3-dehydrosphinganine reductase (EC 1.1.1.102), encoded by TSC10. PMID 18296751, 9804843. model.S(602,36) curated (PR #222)
- H+ + NADPH + oxygen + sphinganine => H2O + NADP(+) + phytosphingosine in the endoplasmic reticulum. phytosphingosine synthesis (EC 1.-.-.-), encoded by SUR2. PMID 18296751, 9368039. MetaNetX ID curated (PR #220) | alternative MetaNetX ID MNXR110321 (PR #220)
- ATP + phytosphingosine => ADP + H+ + phytosphingosine 1-phosphate in the endoplasmic reticulum. sphingolipid long chain base kinase (phytosphingosine) (EC 2.7.1.91), encoded by LCB5 or LCB4. PMID 18296751, 9677363.
- phytosphingosine 1-phosphate => 2-hydroxyhexadecanal + O-phosphoethanolamine in the endoplasmic reticulum. Phytosphingosine phosphate lyase (EC 4.1.2.27), encoded by DPL1. PMID 18296751, 9334171.
- H2O + phytosphingosine 1-phosphate => phosphate + phytosphingosine in the endoplasmic reticulum. sphingoid base-phosphate phosphatase (phytosphingosine 1-phosphate) (EC 3.1.3.-), encoded by LCB3 or YSR3. PMID 18296751, 9353337, 9419344.
- ATP + sphinganine => ADP + H+ + sphinganine 1-phosphate in the endoplasmic reticulum. sphingolipid long chain base kinase (sphinganine) (EC 2.7.1.91), encoded by LCB5 or LCB4. PMID 18296751, 9677363.
- sphinganine 1-phosphate => hexadecanal + O-phosphoethanolamine in the endoplasmic reticulum. sphinganine phosphate lyase (EC 4.1.2.27), encoded by DPL1. PMID 18296751, 9334171.
- H2O + sphinganine 1-phosphate => phosphate + sphinganine in the endoplasmic reticulum. sphingoid base-phosphate phosphatase (sphinganine 1-phosphatase) (EC 3.1.3.-), encoded by LCB3 or YSR3. PMID 18296751, 9353337, 9419344.
- H2O + NAD + 2-Propynal <=> 2 H+ + NADH + Propynoate in the cytoplasm. 2-Propyn-1-al:NAD+ oxidoreductase (EC 1.2.1.3), encoded by HFD1. added after new annotation (PR #142)
- H2O + NAD + 3alpha,7alpha-Dihydroxy-5beta-cholestan-26-al <=> 2 H+ + NADH + 3alpha,7alpha-Dihydroxy-5beta-cholestanate in the cytoplasm. 3alpha,7alpha-Dihydroxy-5beta-cholestan-26-al:NAD+ oxidoreductase (EC 1.2.1.3), encoded by HFD1. added after new annotation (PR #142)

Genes: TSC10, SUR2, SCS7, ISC1, DPL1, LCB1, SAC1, LCB2, ORM1, ORM2, TSC3, LCB3, YSR3, LCB5, LCB4, HFD1

Subsystem: Sphingolipid metabolism